MetaCyc:glutamate-glutamine shuttle in an organism or community that the file does not name
Subsystem of Model Exported from COBRA Toolbox (emilpaulitz/PCM), a genome-scale metabolic model of an organism or community that the file does not name. It holds 4 reactions and 4 genes.

reaction | equation | compartment | EC | gene rule | PMID
Gln synthetase | Adenosine 5-triphosphate + Glutamate + Ammonia + 1.55063 prot_G01384 → Adenosine 5-diphosphate + Orthophosphate + Glutamine + H+, proton | chloroplast | 6.3.1.2 | ATSah_0_5G35610 | -
L-glutamate:ferredoxin oxidoreductase (transaminating) | alpha-Ketoglutarate, 2-Oxoglutarate + Glutamine + 2 H+, proton + 2 Reduced ferredoxin + 0.30047 prot_G00650 → 2 Glutamate + 2 Oxidized ferredoxin | chloroplast | 1.4.7.1 | ATSah_0_2G41360 | -
L-glutamate:ferredoxin oxidoreductase (transaminating) | alpha-Ketoglutarate, 2-Oxoglutarate + Glutamine + 2 H+, proton + 2 Reduced ferredoxin + 0.298901 prot_G01406 → 2 Glutamate + 2 Oxidized ferredoxin | chloroplast | 1.4.7.1 | ATSah_0_5G13010 | -
L-glutamate:ferredoxin oxidoreductase (transaminating) | alpha-Ketoglutarate, 2-Oxoglutarate + Glutamine + 2 H+, proton + 2 Reduced ferredoxin + 0.40959 prot_G01218 → 2 Glutamate + 2 Oxidized ferredoxin | chloroplast | 1.4.7.1 | ATSah_0_5G51810 | -

Genes: ATSah_0_5G35610, ATSah_0_2G41360, ATSah_0_5G13010, ATSah_0_5G51810